Cardiolipin Biosynthesis CL(i-15:0/18:0/i-19:0/21:0) (SMP0320805)

Organism: Mus musculus
Category: Metabolite Pathway / Metabolic

Description:
Cardiolipin (CL) is an important component of the inner mitochondrial membrane where it constitutes about 20% of the total lipid composition. It is essential for the optimal function of numerous enzymes that are involved in mitochondrial energy metabolism (Wikipedia). Cardiolipin biosynthesis occurs mainly in the mitochondria, but there also exists an alternative synthesis route for CDP-diacylglycerol that takes place in the endoplasmic reticulum. This second route may supplement this pathway. All membrane-localized enzymes are coloured dark green in the image. First, dihydroxyacetone phosphate (or glycerone phosphate) from glycolysis is used by the cytosolic enzyme glycerol-3-phosphate dehydrogenase [NAD(+)] to synthesize sn-glycerol 3-phosphate. Second, the mitochondrial outer membrane enzyme glycerol-3-phosphate acyltransferase esterifies an acyl-group to the sn-1 position of sn-glycerol 3-phosphate to form 1-acyl-sn-glycerol 3-phosphate (lysophosphatidic acid or LPA). Third, the enzyme 1-acyl-sn-glycerol-3-phosphate acyltransferase converts LPA into phosphatidic acid (PA or 1,2-diacyl-sn-glycerol 3-phosphate) by esterifying an acyl-group to the sn-2 position of the glycerol backbone. PA is then transferred to the inner mitochondrial membrane to continue cardiolipin synthesis. Fourth, magnesium-dependent phosphatidate cytidylyltransferase catalyzes the conversion of PA into CDP-diacylglycerol. Fifth, CDP-diacylglycerol--glycerol-3-phosphate 3-phosphatidyltransferase synthesizes phosphatidylglycerophosphate (PGP). Sixth, phosphatidylglycerophosphatase and protein-tyrosine phosphatase dephosphorylates PGP to form phosphatidylglycerol (PG). Last, cardiolipin synthase catalyzes the synthesis of cardiolipin by transferring a phosphatidyl group from a second CDP-diacylglycerol to PG. It requires a divalent metal cation cofactor.

Proteins:
Glycerol-3-phosphate dehydrogenase [NAD(+)], cytoplasmic (Gpd1, P13707); Glycerol-3-phosphate dehydrogenase [NAD(+)], cytoplasmic (Gpd1, Q5DTS5); 1-Acyl-sn-glycerol-3-phosphate acyltransferase epsilon (Agpat5, Q9D1E8); 1-acyl-sn-glycerol-3-phosphate acyltransferase epsilon (Agpat5, Q8CGN6); Phosphatidate cytidylyltransferase 2 (Cds2, Q99L43); Phosphatidate cytidylyltransferase 2 (Cds2, Q6NSU1); CDP-diacylglycerol--glycerol-3-phosphate 3-phosphatidyltransferase, mitochondrial (Pgs1, Q8BHF7); CDP-diacylglycerol--glycerol-3-phosphate 3-phosphatidyltransferase, mitochondrial (Pgs1, Q8R4R7); Phosphatidylglycerophosphatase and protein-tyrosine phosphatase 1 (Ptpmt1, Q66GT5); Phosphatidylglycerophosphatase and protein-tyrosine phosphatase 1 (Ptpmt1, Q9D622); Glycerol-3-phosphate acyltransferase; Cardiolipin synthase

Genes in the diagram:
Gpam, Crls1

Metabolites:
Coenzyme A; Cytidine monophosphate; Cytidine triphosphate; Dihydroxyacetone phosphate; Glycerol 3-phosphate; Hydrogen Ion; Isopentadecanoyl-CoA; LysoPA(i-15:0/0:0); NAD; NADH; PA(i-15:0/18:0); PG(16:0/16:0); Phosphate; Pyrophosphate; Stearoyl-CoA; Water

Reactions among these elements:
1. Dihydroxyacetone phosphate + NADH => Glycerol 3-phosphate + NAD; catalyst: Glycerol-3-phosphate dehydrogenase [NAD(+)], cytoplasmic (Gpd1)
2. Isopentadecanoyl-CoA + Glycerol 3-phosphate => Coenzyme A + LysoPA(i-15:0/0:0); catalyst: Glycerol-3-phosphate acyltransferase

References:
PMID 3027100, PMID 3755721, PMID 3015943, PMID 1721057, PMID 16682971, PMID 16141072